One subsystem of . (ModelSEED/MicrobiomeNotebooks), a genome-scale metabolic model of Eubacterium ventriosum ATCC 27560: 12 reactions and 9 genes.
The model file names no subsystems; reactions are grouped by the subsystem or pathway that their identifiers have in BiGG, VMH, KEGG or MetaCyc, so a group may be only a fragment of its pathway.

1. dimethyallyl diphosphate:NADP+ oxidoreductase, EC 1.17.1.2
   NADPH + H+ + 1-Hydroxy-2-methyl-2-butenyl 4-diphosphate → H2O + NADP + DMAPP  (cytosol)
   Genes: KGLJGB_08205

2. Dimethylallyl-diphosphate:isopentenyl-diphosphate, EC 2.5.1.1
   Isopentenyldiphosphate + DMAPP → PPi + H+ + Geranyldiphosphate  (cytosol)

3. Geranyl-diphosphate:isopentenyl-diphosphate geranyltrans-transferase, EC 2.5.1.10
   Isopentenyldiphosphate + Geranyldiphosphate → PPi + H+ + Farnesyldiphosphate  (cytosol)
   Genes: KGLJGB_07940

4. (2E,6E)-farnesyl-diphosphate:isopentenyl-diphosphate farnesyltranstransferase (adding 4 isopentenyl units), EC 2.5.1.30
   4 Isopentenyldiphosphate + Farnesyldiphosphate → 4 PPi + 4 H+ + all-trans-Heptaprenyl diphosphate  (cytosol)
   Genes: KGLJGB_08895 or KGLJGB_10790

5. trans,trans-Farnesyl-diphosphate:isopentenyl-diphosphate farnesyltranstransferase, EC 2.5.1.29
   Isopentenyldiphosphate + Farnesyldiphosphate → PPi + H+ + Geranylgeranyl diphosphate  (cytosol)

6. 1-Deoxy-D-xylulose-5-phosphate isomeroreductase, EC 1.1.1.267
   NADP + 2-C-methyl-D-erythritol4-phosphate ⇌ NADPH + H+ + 1-deoxy-D-xylulose5-phosphate  (cytosol)
   Genes: KGLJGB_07250

7. 1-hydroxy-2-methyl-2-(E)-butenyl 4-diphosphate reductase (dmpp), EC 1.17.1.2
   NADH + H+ + 1-Hydroxy-2-methyl-2-butenyl 4-diphosphate → H2O + NAD + DMAPP  (cytosol)
   Genes: KGLJGB_08205 or KGLJGB_08205

8. isopentenyl-diphosphate:NAD+ oxidoreductase, EC 1.17.1.2
   NADH + H+ + 1-Hydroxy-2-methyl-2-butenyl 4-diphosphate → H2O + NAD + Isopentenyldiphosphate  (cytosol)
   Genes: KGLJGB_08205

9. CTP: 2-C-Methyl-D-erythritol 4-phosphate cytidylyltransferase, EC 2.7.7.60
   CTP + 2-C-methyl-D-erythritol4-phosphate → PPi + 4--cytidine5-diphospho-2-C-methyl-D-erythritol  (cytosol)
   Genes: KGLJGB_02540 or KGLJGB_12375

10. ATP:4-(Cytidine 5'-diphospho)-2-C-methyl-D-erythritol 2-phosphotransferase, EC 2.7.1.148
   ATP + 4--cytidine5-diphospho-2-C-methyl-D-erythritol → ADP + H+ + 2-phospho-4--cytidine5-diphospho-2-C-methyl-D-erythritol  (cytosol)
   Genes: KGLJGB_05525

11. 2-Phospho-4-(cytidine 5'-diphospho)-2-C-methyl-D-erythritol CMP-lyase (cyclizing), EC 4.6.1.12
   2-phospho-4--cytidine5-diphospho-2-C-methyl-D-erythritol ⇌ CMP + 2-C-methyl-D-erythritol2-4-cyclodiphosphate  (cytosol)
   Genes: KGLJGB_10090

12. isopentenyl-diphosphate:NAD(P)+ oxidoreductase, EC 1.17.1.2
   NADPH + H+ + 1-Hydroxy-2-methyl-2-butenyl 4-diphosphate → H2O + NADP + Isopentenyldiphosphate  (cytosol)
   Genes: KGLJGB_08205 or KGLJGB_08205

Subsystem: Terpenoid backbone biosynthesis